One subsystem of Oscillatoria_nigro-viridis_PCC_7112_net_KBase_model (jackmeersman/ComputationalBiologyResearch), a genome-scale metabolic model of an organism or community that the file does not name: 15 reactions and 47 genes.
The model file names no subsystems; reactions are grouped by the subsystem or pathway that their identifiers have in BiGG, VMH, KEGG or MetaCyc, so a group may be only a fragment of its pathway.

reaction | equation | compartment | EC | gene rule | PMID
Tetrahydrobiopterin:NADP+ oxidoreductase | NADP + Tetrahydrobiopterin ⇌ NADPH + H+ + 6-Lactoyl-5,6,7,8-tetrahydropterin | cytosol_0 | 1.1.1.153 | ((kb|g.26006.CDS.1397)) or ((kb|g.26006.CDS.1397)) | -
6-Lactoyl-5,6,7,8-tetrahydropterin:NADP+ 2'-oxidoreductase | NADP + 6-Lactoyl-5,6,7,8-tetrahydropterin ⇌ NADPH + H+ + 6-Pyruvoyltetrahydropterin | cytosol_0 | 1.1.1.153, 1.1.1.220 | ((kb|g.26006.CDS.1397)) or ((kb|g.26006.CDS.1397)) | -
2 amino 4 hydroxy 6 erythro 1 2 3 trihydroxypropyl dihydropteridine triphosphate lyase | 7,8-Dihydroneopterin 3'-triphosphate ⇌ Triphosphate + 6-Pyruvoyltetrahydropterin | cytosol_0 | 4.2.3.12 | kb|g.26006.CDS.3376 | -
chorismate:L-glutamine aminotransferase | L-Glutamine + Chorismate ⇌ L-Glutamate + ADC | cytosol_0 | 2.6.1.85 | kb|g.26006.CDS.7626 | -
7,8-dihydropteroate:L-glutamate ligase (ADP-forming) | ATP + L-Glutamate + Dihydropteroate → ADP + Phosphate + H+ + Dihydrofolate | cytosol_0 | 6.3.2.12, 6.3.2.17 | (kb|g.26006.CDS.3275) and (kb|g.26006.CDS.3275) | -
Tetrahydrofolate:L-glutamate gamma-ligase (ADP-forming) | ATP + L-Glutamate + Tetrahydrofolate → ADP + Phosphate + H+ + THF-L-glutamate | cytosol_0 | 6.3.2.17 | (kb|g.26006.CDS.3275) and (kb|g.26006.CDS.3275) | -
GTP 8 9 hydrolase | H2O + GTP → Formamidopyrimidine nucleoside triphosphate | cytosol_0 | 3.5.4.16 | kb|g.26006.CDS.1025 or kb|g.26006.CDS.6932 | -
formamidopyrimidine nucleoside triphosphate amidohydrolase | H2O + Formamidopyrimidine nucleoside triphosphate ⇌ Formate + H+ + 2,5-Diaminopyrimidine nucleoside triphosphate | cytosol_0 | 3.5.4.16 | kb|g.26006.CDS.6932 or kb|g.26006.CDS.1025 | -
2 5 Diaminopyrimidine nucleoside triphosphate mutase | 2,5-Diaminopyrimidine nucleoside triphosphate ⇌ 2,5-Diamino-6-(5'-triphosphoryl-3',4'-trihydroxy-2'-oxopentyl)- amino-4-oxopyrimidine | cytosol_0 | 3.5.4.16 | kb|g.26006.CDS.6932 or kb|g.26006.CDS.1025 | -
2 Amino 4 hydroxy 6 erythro 1 2 3 trihydroxypropyl dihydropteridine triphosphate hydrolase | 2,5-Diamino-6-(5'-triphosphoryl-3',4'-trihydroxy-2'-oxopentyl)- amino-4-oxopyrimidine → H2O + 7,8-Dihydroneopterin 3'-triphosphate | cytosol_0 | 3.5.4.16 | kb|g.26006.CDS.1025 or kb|g.26006.CDS.6932 | -
2 Amino 4 hydroxy 6 erythro 1 2 3 trihydroxypropyl dihydropteridine triphosphate phosphohydrolase alkaline optimum | 3 H2O + 7,8-Dihydroneopterin 3'-triphosphate → 3 Phosphate + 3 H+ + Dihydroneopterin | cytosol_0 | 3.1.3.1 | kb|g.26006.CDS.1986 or kb|g.26006.CDS.4373 or kb|g.26006.CDS.6597 or kb|g.26006.CDS.3539 or kb|g.26006.CDS.1530 or kb|g.26006.CDS.1047 or kb|g.26006.CDS.8125 or kb|g.26006.CDS.204 or kb|g.26006.CDS.4254 or kb|g.26006.CDS.2738 or kb|g.26006.CDS.2996 or kb|g.26006.CDS.259 or kb|g.26006.CDS.1270 or kb|g.26006.CDS.2300 or kb|g.26006.CDS.2757 or kb|g.26006.CDS.4835 or kb|g.26006.CDS.5223 or kb|g.26006.CDS.5031 or kb|g.26006.CDS.4742 or kb|g.26006.CDS.7015 or kb|g.26006.CDS.3919 or kb|g.26006.CDS.2112 or kb|g.26006.CDS.4864 or kb|g.26006.CDS.1830 or kb|g.26006.CDS.5087 or kb|g.26006.CDS.280 or kb|g.26006.CDS.5470 or kb|g.26006.CDS.7879 or kb|g.26006.CDS.4144 or kb|g.26006.CDS.4051 or kb|g.26006.CDS.7479 or kb|g.26006.CDS.5893 or kb|g.26006.CDS.7883 or kb|g.26006.CDS.7982 | -
2 amino 4 hydroxy 6 D erythro 1 2 3 trihydroxypropyl 7 8 dihydropteridine glycolaldehyde lyase | Dihydroneopterin ⇌ Glycolaldehyde + 6-hydroxymethyl dihydropterin | cytosol_0 | 4.1.2.25 | kb|g.26006.CDS.1443 | -
ATP 2 amino 4 hydroxy 6 hydroxymethyl 7 8 dihydropteridine 6 pyrophosphotransferase | ATP + 6-hydroxymethyl dihydropterin ⇌ AMP + H+ + 2-Amino-4-hydroxy-6-hydroxymethyl-7-8-dihydropteridinediphosphate | cytosol_0 | 2.7.6.3 | kb|g.26006.CDS.3091 or kb|g.26006.CDS.3227 or kb|g.26006.CDS.1864 or kb|g.26006.CDS.7353 or kb|g.26006.CDS.7865 | -
2 amino 4 hydroxy 6 hydroxymethyl 7 8 dihydropteridine diphosphate 4 aminobenzoate 2 amino 4 hydroxydihydropteridine 6 methenyltransferase | ABEE + 2-Amino-4-hydroxy-6-hydroxymethyl-7-8-dihydropteridinediphosphate → PPi + H+ + Dihydropteroate | cytosol_0 | 2.5.1.15 | kb|g.26006.CDS.1876 | -
2 amino 4 hydroxy 6 hydroxymethyl 7 8 dihydropteridine 4 aminobenzoate 2 amino 4 hydroxydihydropteridine 6 methenyltransferase | ABEE + 6-hydroxymethyl dihydropterin ⇌ H2O + Dihydropteroate | cytosol_0 | 2.5.1.15 | kb|g.26006.CDS.1876 | -

Genes: kb|g.26006.CDS.1876, kb|g.26006.CDS.1443, kb|g.26006.CDS.1025, kb|g.26006.CDS.6932, kb|g.26006.CDS.1397, kb|g.26006.CDS.3091, kb|g.26006.CDS.3227, kb|g.26006.CDS.1864, kb|g.26006.CDS.7353, kb|g.26006.CDS.7865, kb|g.26006.CDS.3376, kb|g.26006.CDS.1986, kb|g.26006.CDS.4373, kb|g.26006.CDS.6597, kb|g.26006.CDS.3539, kb|g.26006.CDS.1530, kb|g.26006.CDS.1047, kb|g.26006.CDS.8125, kb|g.26006.CDS.204, kb|g.26006.CDS.4254, kb|g.26006.CDS.2738, kb|g.26006.CDS.2996, kb|g.26006.CDS.259, kb|g.26006.CDS.1270, kb|g.26006.CDS.2300, kb|g.26006.CDS.2757, kb|g.26006.CDS.4835, kb|g.26006.CDS.5223, kb|g.26006.CDS.5031, kb|g.26006.CDS.4742, kb|g.26006.CDS.7015, kb|g.26006.CDS.3919, kb|g.26006.CDS.2112, kb|g.26006.CDS.4864, kb|g.26006.CDS.1830, kb|g.26006.CDS.5087, kb|g.26006.CDS.280, kb|g.26006.CDS.5470, kb|g.26006.CDS.7879, kb|g.26006.CDS.4144, kb|g.26006.CDS.4051, kb|g.26006.CDS.7479, kb|g.26006.CDS.5893, kb|g.26006.CDS.7883, kb|g.26006.CDS.7982, kb|g.26006.CDS.7626, kb|g.26006.CDS.3275

Subsystem: Folate biosynthesis